CoA synthesis in Enterococcus faecalis B594
Subsystem of AGORA2 Enterococcus faecalis B594, a genome-scale metabolic model of Enterococcus faecalis B594, version 2.01. It holds 11 reactions and 12 genes.

- apoprotein + CoA → acyl carrier protein + H+ + adenosine 3,5-bismonophosphate(4-) in the cytosol. acyl-carrier protein synthase (EC 2.7.8.7), encoded by SAW_RS08080.
- 3-methyl-2-oxobutanoate + H2O + 5,10-Methylenetetrahydrofolate → 2-Dehydropantoate + 5,6,7,8-Tetrahydrofolate in the cytosol. 3-methyl-2-oxobutanoate hydroxymethyltransferase (EC 2.1.2.11), encoded by 1157365.3.1790.peg.
- 2-Dehydropantoate + H+ + NADPH → NADP+ + (R)-Pantoate in the cytosol. 2-dehydropantoate 2-reductase (EC 1.1.1.169), encoded by 1157365.3.1595.peg or 1157365.3.2286.peg or 1157365.3.497.peg.
- beta-alanine + ATP + (R)-Pantoate → AMP + H+ + (R)-Pantothenate + Diphosphate in the cytosol. pantothenate synthase (EC 6.3.2.1), encoded by 1157365.3.1789.peg.
- ATP + (R)-Pantothenate → D-4-Phosphopantothenate + ADP + H+ in the cytosol. Pantothenate Kinase (EC 2.7.1.33), encoded by 1157365.3.164_7.peg.
- D-4-Phosphopantothenate + ATP + L-cysteine → N-((R)-4-Phosphopantothenoyl)-L-cysteine + AMP + H+ + Diphosphate in the cytosol. Phosphopantothenate-Cysteine Ligase (EC 6.3.2.-, 6.3.2.5), encoded by SAW_RS16360.
- N-((R)-4-Phosphopantothenoyl)-L-cysteine + H+ → CO2 + Pantetheine 4-phosphate in the cytosol. Phosphopantothenoylcysteine Decarboxylase (EC 4.1.1.36), encoded by 1157365.3.2452.peg.
- ATP + H+ + Pantetheine 4-phosphate → Dephospho-CoA + Diphosphate in the cytosol. Phosphopantetheine Adenylyltransferase (Ec 2.7.7.3), encoded by 1157365.3.2292_15.peg.
- ATP + Dephospho-CoA → ADP + CoA + H+ in the cytosol. Dephospho Coenzyme A Kinase (EC 2.7.1.24), encoded by 1157365.3.855_12.peg.
- ATP + pantetheine ⇌ ADP + H+ + Pantetheine 4-phosphate in the cytosol. ATP:Pantothenate 4-Phosphotransferase (EC 2.7.1.33), encoded by 1157365.3.164_7.peg.
- D-4-Phosphopantothenate + CTP + L-cysteine → N-((R)-4-Phosphopantothenoyl)-L-cysteine + CMP + H+ + Diphosphate in the cytosol. (R)-4-Phosphopantothenate:L-Cysteine Ligase Ec:6.3.2.5, encoded by 1157365.3.2451.peg.